One subsystem of 43771.9 (emmamglass/PATHGENN), a genome-scale metabolic model of Corynebacterium urealyticum: 26 reactions and 28 genes.
The model file names no subsystems; reactions are grouped by the subsystem or pathway that their identifiers have in BiGG, VMH, KEGG or MetaCyc, so a group may be only a fragment of its pathway.
Gene identifiers with a prefix, such as htq:FRZ44_08400, appear to be sequence matches in KEGG and can belong to other species.

reaction | equation | compartment | EC | gene rule | PMID
R09800 | Ectoine + H2O <=> (2S)-2-acetamido-4-aminobutanoate | cytosol | 3.5.4.44 | htq:FRZ44_08400 | -
D-Glycerate Dehydrogenase | Glycerate + NADP <=> Hydroxypyruvate + NADPH + H+ | cytosol | 1.1.1.79, 1.1.1.81 | bhk:B4U37_21225 | -
D-Glycerate Dehydrogenase | NAD + Glycerate <=> NADH + H+ + Hydroxypyruvate | cytosol | 1.1.1.26, 1.1.1.29, 1.1.1.81 | bhk:B4U37_21225 or hpel:HZS54_15730 | -
Serine--Glyoxylate Aminotransferase | Glyoxalate + L-Serine <=> Glycine + Hydroxypyruvate | cytosol | 2.6.1.45 | melm:C7H73_00375 | -
Glycine Transaminase | L-Glutamate + Glyoxalate <=> 2-Oxoglutarate + Glycine | cytosol | 2.6.1.4, 2.6.1.44 | melm:C7H73_00375 | -
3Php Transaminase | phosphoserine + 2-Oxoglutarate <=> 3-Phosphonooxypyruvate + L-Glutamate | cytosol | 2.6.1.52 | cur:cu1558 | -
Phosphoglycerate Dehydrogenase | NAD + 3-Phosphoglycerate <=> NADH + H+ + 3-Phosphonooxypyruvate | cytosol | 1.1.1.95 | cur:cu0759 | -
5,10-Methylenetetrahydrofolate:glycine hydroxymethyltransferase | L-Serine + Tetrahydrofolate <=> H2O + Glycine + 5-10-Methylenetetrahydrofolate | cytosol | 2.1.2.1 | cur:cu0604 | -
Glycine-Cleavage Complex (Lipoylprotein), Mitochondrial | Glycine + H+ + Lipoylprotein <=> CO2 + S-Aminomethyldihydrolipoylprotein | cytosol | 1.4.4.2 | cur:cu1794 | -
S-Aminomethyldihydrolipoylprotein:(6S)-Tetrahydrofolate Aminomethyltransferase (Ammonia-Forming) | S-Aminomethyldihydrolipoylprotein + Tetrahydrofolate <=> NH3 + 5-10-Methylenetetrahydrofolate + Dihydrolipolprotein | cytosol | 2.1.2.10 | nde:NIDE1059 or cur:cu1793 | -
dihydrolipoylprotein:NAD+ oxidoreductase | NAD + Dihydrolipolprotein <=> NADH + Lipoylprotein + H+ | cytosol | 1.8.1.4 | mac:MA_1652 or kos:KORDIASMS9_03088 or cur:cu1841 | -
Serine--Pyruvate Aminotransferase | Pyruvate + L-Serine <=> L-Alanine + Hydroxypyruvate | cytosol | 2.6.1.51 | melm:C7H73_00375 | -
D-Serine Ammonia-Lyase | D-Serine => NH3 + Pyruvate | cytosol | 4.3.1.18 | cur:cu1755 | -
ATP:L-homoserine O-phosphotransferase | ATP + L-Homoserine => ADP + H+ + O-Phospho-L-homoserine | cytosol | 2.7.1.39 | cur:cu0695 | -
O-Phospho-L-homoserine phospho-lyase (adding water) | O-Phospho-L-homoserine + H2O => L-Threonine + Phosphate | cytosol | 4.2.3.1, 4.2.99.2 | cur:cu1285 | -
L-serine dehydratase | L-Threonine => 2-Oxobutyrate + NH3 | cytosol | 4.3.1.19 | mtem:GCE86_30410 or cur:cu0732 | -
L-O-Phosphoserine phosphohydrolase | H2O + phosphoserine => Phosphate + L-Serine | cytosol | 3.1.3.3 | cur:cu1477 or apo:Arcpr_1465 | -
L-Serine Ammonia-Lyase | L-Serine => NH3 + Pyruvate | cytosol | 4.2.1.13, 4.3.1.17, 4.3.1.19 | mtem:GCE86_30410 or cur:cu0732 | -
Tryptophan Synthase | L-Serine + Indoleglycerol phosphate <=> H2O + L-Tryptophan + Glyceraldehyde3-phosphate | cytosol | 4.2.1.20 | cur:cu1163 or cur:cu1164 | -
Creatine amidinohydrolase | Creatine + H2O => Urea + Sarcosine | cytosol | 3.5.3.3 | rsq:Rsph17025_2498 or mamo:A6B35_32655 | -
Betaine-Aldehyde Dehydrogenase | Betaine aldehyde + H2O + NAD <=> BET + NADH + 2 H+ | cytosol | 1.2.1.8 | cur:cu0806 | -
P-Cumic Alcohol:Nadp+ Oxidoreductase | H2O + NADP + Betaine aldehyde <=> NADPH + 2 H+ + BET | cytosol | 1.2.1.8 | cur:cu0806 | -
Homoserine Dehydrogenase | NAD + L-Homoserine <=> NADH + H+ + L-Aspartate4-semialdehyde | cytosol | 1.1.1.3 | cur:cu0694 | -
Aspartate-Semialdehyde Dehydrogenase | 4-Phospho-L-aspartate + NADPH + H+ <=> L-Aspartate4-semialdehyde + NADP + Phosphate | cytosol | 1.2.1.11 | cur:cu1889 | -
Homoserine Dehydrogenase | NADP + L-Homoserine <=> NADPH + H+ + L-Aspartate4-semialdehyde | cytosol | 1.1.1.3 | cur:cu0694 | -
Aspartate Kinase | ATP + L-Aspartate <=> ADP + 4-Phospho-L-aspartate | cytosol | 2.7.2.4 | cur:cu1890 | -

Subsystem: Glycine, serine and threonine metabolism